EMBL GEMs Enterobacter cloacae subsp cloacae ATCC 13047: ATP-driven transport
Organism: Enterobacter cloacae subsp cloacae ATCC 13047
3 reactions and 13 genes.
The model file names no subsystems; reactions are grouped by the subsystem or pathway that their identifiers have in BiGG, VMH, KEGG or MetaCyc, so a group may be only a fragment of its pathway.

- ATP [cytosol] + H2O [cytosol] + L-Arginine [extracellular space] => ADP [cytosol] + L-Arginine [cytosol] + H+ [cytosol] + Phosphate [cytosol]. L-arginine transport via ABC system (EC 3.6.3.21), encoded by (YP_003613297.1 and YP_003613299.1 and YP_003613300.1 and YP_003613301.1) or (YP_003614138.1 and YP_003614139.1 and YP_003614140.1 and YP_003614142.1).
- ATP [cytosol] + H2O [cytosol] + L-Lysine [extracellular space] => ADP [cytosol] + H+ [cytosol] + L-Lysine [cytosol] + Phosphate [cytosol]. L-lysine transport via ABC system (EC 3.6.3.21), encoded by YP_003614138.1 and YP_003614139.1 and YP_003614140.1 and YP_003614142.1.
- ATP [cytosol] + H2O [cytosol] + L-Threonine [extracellular space] => ADP [cytosol] + H+ [cytosol] + Phosphate [cytosol] + L-Threonine [cytosol]. L-threonine transport via ABC system, encoded by YP_003615288.1 and YP_003615289.1 and YP_003615290.1 and YP_003615291.1 and YP_003615296.1.